714.700 (emmamglass/ProbioticsAndWomensHealth), a genome-scale metabolic model of Aggregatibacter actinomycetemcomitans: subsystems with one or two reactions
The model file names no subsystems; reactions are grouped by the subsystem or pathway that their identifiers have in BiGG, VMH, KEGG or MetaCyc, so a group may be only a fragment of its pathway.
Identifiers like aat:D11S_1653 are KEGG genes, often of other species, which seem to stand in for this genome's matching genes.

- D-fructose-6-phosphate + Glyceraldehyde3-phosphate ⇌ D-Xylulose5-phosphate + D-Erythrose4-phosphate in the cytosol. Transketolase, Putative (EC 2.2.1.1), encoded by aat:D11S_1653 or aao:ANH9381_2026 or aao:ANH9381_0593.
- Glycerone-phosphate + D-Erythrose4-phosphate ⇌ Sedoheptulose 1,7-bisphosphate in the cytosol. Sedoheptulose 1,7-Bisphosphate D-Glyceraldehyde-3-Phosphate-Lyase (EC 4.1.2.-, 4.1.2.13), encoded by aat:D11S_0357.
Subsystem: Carbon fixation in photosynthetic organisms

- H2CO3 + H+ ⇌ CO2 + H2O in the cytosol. Carbonic acid hydro-lyase (EC 4.2.1.1), encoded by asip:AQUSIP_11000 or aao:ANH9381_1600.
Subsystem: cyanate degradation

- D-Ribulose5-phosphate ⇌ D-Arabinose5-phosphate in the cytosol. D-Arabinose-5-Phosphate Aldose-Ketose-Isomerase (EC 5.3.1.13), encoded by aao:ANH9381_1712.
Subsystem: superpathway of (Kdo)2-lipid A biosynthesis

- L-Ascorbate + Protein N-pros-phosphohistidine ⇌ L-Ascorbate 6-phosphate + Protein histidine in the cytosol. rxn07486 (EC 2.7.1.69), encoded by aan:D7S_02100 or aat:D11S_1047 or aat:D11S_1657 or aat:D11S_1655 or aao:ANH9381_1367.
- H2O + L-Ascorbate 6-phosphate ⇌ 3-keto-L-gulonate-6-phosphate in the cytosol. L-ascorbate 6-phosphate lactonase (EC 3.1.1.-), encoded by aat:D11S_1049.
Subsystem: Ascorbate and aldarate metabolism

- L-Lysine ⇌ L-beta-Lysine in the cytosol. L-Lysine 2,3-aminomutase (EC 5.4.3.2), encoded by pbs:Plabr_0677.
- Acetoacetate + Butyryl-CoA ⇌ Butyrate + Acetoacetyl-CoA in the cytosol. Butanoyl-CoA:acetoacetate CoA-transferase (EC 2.8.3.9), encoded by aao:ANH9381_0410 or aat:D11S_0077.
Subsystem: Lysine degradation

- Carbamate + ATP ⇌ Carbamoylphosphate + ADP in the cytosol. ATP:carbamate phosphotransferase (EC 2.7.2.2), encoded by aat:D11S_0083 or haxi:HAALTHF_04080n.
- 2 H2O + NH3 + 6 Cytochrome c3+ ⇌ 7 H+ + Nitrite + 6 Cytochrome c2+ in the cytosol. ammonia:ferricytochrome-c oxidoreductase (EC 1.7.2.2), encoded by stm:STM4281 or daf:Desaf_1049 or cyo:CD187_22175 or prag:EKN56_20175 or aah:CF65_00047 or lip:LI1001 or aat:D11S_1984.
Subsystem: Nitrogen metabolism

- Ribose ⇌ beta-D-Ribofuranose in the cytosol. D-Ribose Pyranase (EC 5.-.-.-, 5.4.99.-, 5.4.99.62), encoded by aat:D11S_2107.
Subsystem: ribose phosphorylation

- ATP + Dephospho-CoA ⇌ 2'-(5''-triphosphoribosyl)-3'-dephospho-CoA + Adenine in the cytosol. Atp:3'-Dephospho-Coa 5-Triphosphoribosyltransferase (EC 2.4.2.52, 2.7.8.25), encoded by aah:CF65_00740.
Subsystem: citrate lyase activation

- (2-Naphthyl)methanol + NAD ⇌ 2-Naphthaldehyde + NADH + H+ in the cytosol. Alcohol:Nad+ Oxidoreductase (EC 1.1.1.1), encoded by aao:ANH9381_2191 or aat:D11S_0807 or aao:ANH9381_0908.
- 1-Naphthalenemethanol + NAD ⇌ 1-Naphthaldehyde + NADH + H+ in the cytosol. 1-Hydroxymethylnaphthalene:Nad+ Oxidoreductase (EC 1.1.1.1), encoded by aao:ANH9381_2191 or aat:D11S_0807 or aao:ANH9381_0908.
Subsystem: Naphthalene degradation

- GDP-mannose + Dolichyl phosphate + H+ ⇌ Dolichyl phosphate D-mannose + GDP in the cytosol. GDPmannose:dolichyl-phosphate O-beta-D-mannosyltransferase (EC 2.4.1.83), encoded by mag:amb1082 or nph:NP_4658A or hth:HTH_1654 or fnu:FN1094.
Subsystem: N-Glycan biosynthesis

- L-Alanine ⇌ D-Alanine in the cytosol. ALAR (EC 5.1.1.1), encoded by aat:D11S_0989.
- 2 D-Alanine + ATP → ADP + Phosphate + H+ + Ala-Ala in the cytosol. ALAALAr (EC 6.3.2.4), encoded by aat:D11S_0788 or mmn:midi_01206.
Subsystem: D-Alanine metabolism

- UDP-N-acetylglucosamine + Undecaprenylphosphate ⇌ Undecaprenyl diphospho N-acetyl-glucosamine + UMP in the cytosol. Udp-N-Acetyl-D-Glucosamine:Undecaprenyl-Phosphate N-Acetyl-D-Glucosamine Phosphotransferase (EC 2.7.8.33), encoded by gur:Gura_3046 or aat:D11S_1550.
Subsystem: enterobacterial common antigen biosynthesis

- Aminofructose 6-phosphate + ribose-5-phosphate ⇌ Iminoerythrose 4-phosphate + Sedoheptulose7-phosphate in the cytosol. 1-deoxy-1-imino-D-erythrose 4-phosphate synthase (EC 2.2.1.1), encoded by aat:D11S_1653 or aao:ANH9381_2026 or aao:ANH9381_0593.
Subsystem: Biosynthesis of ansamycins

- Sulfatide + H2O ⇌ Cerebroside + Sulfate + H+ in the cytosol. Sulfatide sulfohydrolase (EC 3.1.6.1, 3.1.6.8), encoded by pbu:L21SP3_00903 or vir:X953_15095.
- LacCer + H2O ⇌ alpha-D-Galactose + Glucocerebroside in the cytosol. R06099 (EC 3.2.1.23), encoded by aat:D11S_1055.
Subsystem: Sphingolipid metabolism

- Estrone 3-sulfate + H2O → Estrone + Sulfate + H+ in the cytosol. Estrone 3-sulfate sulfohydrolase (EC 3.1.6.1, 3.1.6.2), encoded by pbu:L21SP3_00903 or vir:X953_15095.
Subsystem: Steroid hormone biosynthesis

- NAD + CoA + 2-Oxoglutarate ⇌ NADH + CO2 + Succinyl-CoA in the cytosol. 2-Oxoglutarate dehydrogenase complex (EC 1.2.1.M9, 1.2.4.2, 1.8.1.4), encoded by aao:ANH9381_2133 or aao:ANH9381_2132 or aah:CF65_01988.
Subsystem: superpathway of cytosolic glycolysis (plants), pyruvate dehydrogenase and TCA cycle

- GM2 + H2O ⇌ N-Acetyl-beta-D-galactosamine + GM3 in the cytosol. N-Acetyl-D-galactosaminyl-(N-acetylneuraminyl)-D-galactosyl-D- glucosylceramide N-acetylhexosaminohydrolase (EC 3.2.1.52), encoded by aah:CF65_00721.
Subsystem: Glycosphingolipid biosynthesis - ganglio series

- O-Acetyl-L-serine + Selenide ⇌ Selenocysteine + Acetate in the cytosol. O3-Acetyl-L-serine acetate-lyase (adding hydrogen sulfide) (EC 2.5.1.47), encoded by aat:D11S_1533 or pfla:Pflav_073950.
Subsystem: superpathway of seleno-compound metabolism

- Perillyl alcohol + NAD ⇌ Perillaldehyde + NADH + H+ in the cytosol. Perillyl-alcohol:NAD+ oxidoreductase (EC 1.1.1.144), encoded by ag:AAC25032.
- (4S,7R)-4-Isopropenyl-7-methyl-2-oxo-oxepanone + H2O → (3S)-6-Hydroxy-3-isopropenyl-heptanoate + H+ in the cytosol. 4-isopropenyl-7-methyloxepan-2-one lactonohydrolase (EC 3.1.1.83), encoded by lmoi:VV02_16325 or lmoi:VV02_08280 or kphy:AOZ06_24390.
Subsystem: Limonene and pinene degradation

- 2-Oxepanone + H2O → 6-Hydroxyhexanoate + H+ in the cytosol. epsilon-Caprolactone lactonohydrolase (EC 3.1.1.-, 3.1.1.17), encoded by lmoi:VV02_16325 or lmoi:VV02_08280 or kphy:AOZ06_24390.
Subsystem: Caprolactam degradation

- Retinol + NAD ⇌ Retinal + NADH + H+ in the cytosol. Retinol Dehydrogenase (EC 1.1.1.1, 1.1.1.105), encoded by aat:D11S_0807 or aao:ANH9381_0908.
Subsystem: Retinol metabolism

- beta-D-Glucosyl-2-coumarinate + H2O ⇌ 2-Coumarinate + beta-D-Glucose in the cytosol. Beta-D-Glucosyl-2-Coumarinate Glucohydrolase (EC 3.2.1.21), encoded by now:GBF35_11770 or mfol:DXT68_14260 or noa:BKM31_32915.
Subsystem: Phenylpropanoid biosynthesis

- 2-Hydroxy-5-methyl-cis,cis-muconate ⇌ 2-Oxo-5-methyl-cis-muconate in the cytosol. 2-Hydroxy-5-Methyl-Cis,Cis-Muconate 2-Oxo-5-Methyl-Cis-Muconate Isomerase (EC 5.3.2.-), encoded by chro:CXB49_03850.
Subsystem: Xylene degradation

- Acetoacetate + Succinyl-CoA ⇌ Succinate + Acetoacetyl-CoA in the cytosol. Succinyl-Coa:Acetoacetate Coa-Transferase (EC 2.8.3.5), encoded by bfv:C628_06315.
- H2O + Acetyl-CoA + Acetoacetyl-CoA → CoA + H+ + HMG-CoA in the cytosol. Hydroxymethylglutaryl Coa Synthase, Mitochondrial (EC 2.3.3.10, 4.1.3.5), no gene assigned.
Subsystem: Synthesis and degradation of ketone bodies

- Molybdopterin + ATP ⇌ 5'-O-{[({[(5aR,8R,9aR)-2-amino-4-oxo-6-sulfanyl-7-sulfido-3,5,5a,8,9a,10-hexahydro-4H-pyrano[3,2-g]pteridin-8-yl]methoxy}phosphinato)oxy]phosphinato}adenosine + PPi in the cytosol. ATP:molybdopterin adenylyltransferase (EC 2.7.7.75), encoded by aat:D11S_0260 or rpne:NCTC8284_03738.
- Molybdate + H+ + 5'-O-{[({[(5aR,8R,9aR)-2-amino-4-oxo-6-sulfanyl-7-sulfido-3,5,5a,8,9a,10-hexahydro-4H-pyrano[3,2-g]pteridin-8-yl]methoxy}phosphinato)oxy]phosphinato}adenosine ⇌ Mo-molybdopterin + H2O + AMP in the cytosol. Adenylyl-Molybdopterin:Molybdate Molybdate Transferase (Amp-Forming) (EC 2.10.1.1), encoded by mnr:ACZ75_25005 or iva:Isova_2221 or mvs:MVIS_0725 or aai:AARI_04680 or aao:ANH9381_1346.
Subsystem: molybdenum cofactor biosynthesis

- CMP-KDO + kdo2-lipid iva ⇌ Kdo3-lipid IVA + CMP + H+ in the cytosol. Cmp-3-Deoxy-D-Manno-Oct-2-Ulosonate:(Kdo)2-Lipid Iva 3-Deoxy-D-Manno-Oct-2-Ulosonate Transferase [(2->8) Glycosidic Bond-Forming] (EC 2.4.99.14), encoded by aao:ANH9381_0699 or hor:Hore_18890.
Subsystem: Kdo transfer to lipid IVA III (Chlamydia)

- Glycerone + Phosphoenolpyruvate → Pyruvate + Glycerone-phosphate in the cytosol. Phosphoenolpyruvate:glycerone phosphotransferase (EC 2.7.1.121), encoded by cub:BJK06_17685 or parr:EOJ32_14045.
Subsystem: glycerol degradation V

- Itaconate + ATP + CoA ⇌ Itaconyl-CoA + ADP + Phosphate in the cytosol. Itaconate--CoA ligase (ADP-forming) (EC 6.2.1.5), encoded by aat:D11S_1751 or aao:ANH9381_2129.
Subsystem: C5-Branched dibasic acid metabolism

- NAD + CoA + Pyruvate ⇌ NADH + CO2 + Acetyl-CoA in the cytosol. Pyruvate Dehydrogenase (EC 1.2.1.-, 1.2.1.M10, 1.2.4.1), encoded by aao:ANH9381_1577 or aah:CF65_01988 or aah:CF65_01986.
Subsystem: pyruvate fermentation to acetate and lactate I

- Acrylamide + H2O → Acrylate + NH3 in the cytosol. Acrylamidase (EC 3.5.1.4), encoded by lagg:B0E33_10030.
Subsystem: Styrene degradation

- 5-Fluoromuconolactone + H2O ⇌ F- + 2 H+ + Maleylacetate in the cytosol. 5-fluoromuconolactone lactonohydrolase (EC 3.1.1.45), encoded by dpg:DESPIGER_0862.
- 4-Fluoromuconolactone + H2O ⇌ 2 H+ + F- + Maleylacetate in the cytosol. 4-fluoromuconolactone lactonohydrolase (EC 3.1.1.45), encoded by dpg:DESPIGER_0862.
Subsystem: Fluorobenzoate degradation

- 3-Ketolactose + H2O ⇌ 3-Keto-beta-D-galactose + beta-D-Glucose in the cytosol. 3-Ketolactose Hydrolase (EC 3.2.1.23), encoded by aat:D11S_1055.
Subsystem: lactose degradation II

- 3-Oxostearoyl-CoA + NADPH + H+ ⇌ 3-Hydroxystearoyl-CoA + NADP in the cytosol. rxn07573 (EC 1.1.1.-), encoded by aah:CF65_00269 or aat:D11S_0526.
Subsystem: Biosynthesis of unsaturated fatty acids

- 3-Hydroxybutanoyl-CoA ⇌ H2O + Crotonyl-CoA in the cytosol. Atech2 (EC 4.2.1.119, 4.2.1.17, 4.2.1.55), encoded by dex:HWD60_13890.
Subsystem: unsaturated, even numbered fatty acid beta-oxidation

- 2 Fe2+ [extracellular] ⇌ 2 Fe2+ [cytosol]. RXN-9458.ce, no gene assigned.
Subsystem: iron reduction and absorption

- Pyruvate + L-Aspartate4-semialdehyde → Dihydrodipicolinate + 2 H2O + H+ in the cytosol. L-Aspartate-4-Semialdehyde Hydro-Lyase (Adding Pyruvate And Cyclizing) (EC 4.2.1.52), no gene assigned.
Subsystem: L-lysine biosynthesis I

- L-2,4-Diaminobutyrate + 2 N5-formyl-N5-hydroxy-L-ornithine + 11 ATP + L-Glutamate + L-Lysine + L-Arginine + 2 L-Serine + L-Tyrosine + 2 L-Threonine ⇌ ferribactin + H2O + 11 PPi + 11 AMP + 22 H+ in the cytosol. rxn42091_c, no gene assigned.
- 2 N5-formyl-N5-hydroxy-L-ornithine + L-Glutamate + L-Lysine + L-Arginine + 2 L-Serine + L-Tyrosine + 2 L-Threonine + L-2,4-Diaminobutyrate ⇌ ferribactin + 12 H2O in the cytosol. RXN-11126, no gene assigned.
Subsystem: pyoverdine I biosynthesis

- UDP-N-acetyl-D-mannosamine + Undecaprenyl diphospho N-acetyl-glucosamine ⇌ N-Acetyl-beta-D-mannosaminyl-1,4-N-acetyl-D- glucosaminyldiphosphoundecaprenol + UDP in the cytosol. Udp-N-Acetyl-D-Mannosamine:N-Acetyl-Beta-D-Glucosaminyldiphosphoundecaprenol Beta-1,4-N-Acetylmannosaminyltransferase (EC 2.4.1.187), no gene assigned.
Subsystem: poly(ribitol phosphate) wall teichoic acid biosynthesis I (B. subtilis)

- 6 Oxidized-ferredoxins + 3 H2O + H2S ⇌ 6 Reduced-ferredoxins + 6 H+ + Sulfite in the cytosol. SULFITE-REDUCTASE-FERREDOXIN-RXN (EC 1.8.7.1), no gene assigned.
Subsystem: assimilatory sulfate reduction II

- 3 H+ + H2S + L-Aspartate4-semialdehyde + 2 Reduced-ferredoxins ⇌ H2O + Homocysteine + 2 Oxidized-ferredoxins in the cytosol. rxn41427_c (EC 2.8.1.m), no gene assigned.
Subsystem: L-methionine biosynthesis IV (archaea)

- Nitrite [extracellular] + Nitrate [extracellular] ⇌ Nitrite [cytosol] + Nitrate [cytosol]. nitrate transport in via nitrite antiport, no gene assigned.
Subsystem: nitrate reduction I (denitrification)

- Decanoate + ATP + ACP ⇌ PPi + AMP + H+ + Decanoyl-ACP in the cytosol. acyl-[acyl-carrier-protein] synthetase  (n-C10:0) (EC 6.2.1.20), no gene assigned.
Subsystem: 9-decynoate biosynthesis

- Isopentenyldiphosphate + Farnesyldiphosphate → trans,trans,cis-Geranylgeranyl diphosphate + PPi + H+ in the cytosol. Farnesyl Diphosphate:Isopentenyl Diphosphate Farnesyl Cistransferase (EC 2.5.1.-), no gene assigned.
Subsystem: rubber biosynthesis

- H+ + 5-phosphomevalonate → H2O + CO2 + Isopentenyl phosphate in the cytosol. phosphomevalonate decarboxylase, no gene assigned.
Subsystem: mevalonate pathway II (archaea)

- N2 + 6 Reduced-flavodoxins + H2O + ATP + 7 H+ ⇌ 6 Oxidized-flavodoxins + ADP + Phosphate + 2 NH3 in the cytosol. Reduced Flavodoxin:Dinitrogen Oxidoreductase (Atp-Hydrolysing) (EC 1.19.6.1), no gene assigned.
Subsystem: nitrogen fixation II (flavodoxin)

- 16 H2O + 16 ATP + N2 + 8 Reduced-ferredoxins ⇌ 16 ADP + 16 Phosphate + 2 NH3 + 6 H+ + H2 + 8 Oxidized-ferredoxins in the cytosol. NITROGENASE-RXN (EC 1.18.6.1), no gene assigned.
Subsystem: nitrogen fixation I (ferredoxin)

- 2 NO ⇌ O2 + N2 in the cytosol. R09996, no gene assigned.
Subsystem: nitrite-dependent anaerobic methane oxidation